A KEGG organism pathway
Organism: Enterobacter sp. DSM 30060 (Prokaryotes > Bacteria > Enterobacteria > Enterobacter)
Derived from the reference map by orthology, which does not show that the pathway is active here.

## Reactions
L-Tyrosine => L-Tyrosyl-tRNA(Tyr). ATP + L-Tyrosine + tRNA(Tyr) <=> AMP + Diphosphate + L-Tyrosyl-tRNA(Tyr) (R02918, EC 6.1.1.1). Catalysed by tyrosyl-tRNA synthetase: tyrS (HWQ15_17905).
L-Alanine => L-Alanyl-tRNA. ATP + L-Alanine + tRNA(Ala) <=> AMP + Diphosphate + L-Alanyl-tRNA (R03038, EC 6.1.1.7). Catalysed by alanyl-tRNA synthetase: alaS (HWQ15_02940).
L-Arginine => L-Arginyl-tRNA(Arg). ATP + L-Arginine + tRNA(Arg) <=> AMP + Diphosphate + L-Arginyl-tRNA(Arg) (R03646, EC 6.1.1.19). Catalysed by arginyl-tRNA synthetase: argS (HWQ15_21915).
L-Asparagine => L-Asparaginyl-tRNA(Asn). ATP + L-Asparagine + tRNA(Asn) <=> AMP + Diphosphate + L-Asparaginyl-tRNA(Asn) (R03648, EC 6.1.1.22). Catalysed by asparaginyl-tRNA synthetase: asnS (HWQ15_16035).
L-Cysteine => L-Cysteinyl-tRNA(Cys). ATP + L-Cysteine + tRNA(Cys) <=> AMP + Diphosphate + L-Cysteinyl-tRNA(Cys) (R03650, EC 6.1.1.16). Catalysed by cysteinyl-tRNA synthetase: cysS (HWQ15_13860).
L-Glutamine => Glutaminyl-tRNA. ATP + L-Glutamine + tRNA(Gln) <=> AMP + Diphosphate + Glutaminyl-tRNA (R03652, EC 6.1.1.18). Catalysed by glutaminyl-tRNA synthetase: glnS (HWQ15_14715).
Glycine => Glycyl-tRNA(Gly). ATP + Glycine + tRNA(Gly) <=> AMP + Diphosphate + Glycyl-tRNA(Gly) (R03654, EC 6.1.1.14). Catalysed by glycyl-tRNA synthetase alpha chain: glyQ (HWQ15_07135); glycyl-tRNA synthetase beta chain: glyS (HWQ15_07130).
L-Histidine => L-Histidyl-tRNA(His). ATP + L-Histidine + tRNA(His) <=> AMP + Diphosphate + L-Histidyl-tRNA(His) (R03655, EC 6.1.1.21). Catalysed by histidyl-tRNA synthetase: hisS (HWQ15_02015).
L-Isoleucine => L-Isoleucyl-tRNA(Ile). ATP + L-Isoleucine + tRNA(Ile) <=> AMP + Diphosphate + L-Isoleucyl-tRNA(Ile) (R03656, EC 6.1.1.5). Catalysed by isoleucyl-tRNA synthetase: ileS (HWQ15_11830).
L-Leucine => L-Leucyl-tRNA. ATP + L-Leucine + tRNA(Leu) <=> AMP + Diphosphate + L-Leucyl-tRNA (R03657, EC 6.1.1.4). Catalysed by leucyl-tRNA synthetase: leuS (HWQ15_14585).
L-Lysine => L-Lysyl-tRNA. ATP + L-Lysine + tRNA(Lys) <=> AMP + Diphosphate + L-Lysyl-tRNA (R03658, EC 6.1.1.6). Catalysed by lysyl-tRNA synthetase, class II: lysS (HWQ15_03820).
L-Methionine => L-Methionyl-tRNA. ATP + L-Methionine + tRNA(Met) <=> AMP + Diphosphate + L-Methionyl-tRNA (R03659, EC 6.1.1.10). Catalysed by methionyl-tRNA synthetase: metG (HWQ15_00295).
L-Methionyl-tRNA + 10-Formyltetrahydrofolate <=> Tetrahydrofolate + N-Formylmethionyl-tRNA (R03940, EC 2.1.2.9). Catalysed by methionyl-tRNA formyltransferase: fmt (HWQ15_05820).
L-Phenylalanine => L-Phenylalanyl-tRNA(Phe). ATP + L-Phenylalanine + tRNA(Phe) <=> AMP + Diphosphate + L-Phenylalanyl-tRNA(Phe) (R03660, EC 6.1.1.20). Catalysed by phenylalanyl-tRNA synthetase alpha chain: pheS (HWQ15_17330); phenylalanyl-tRNA synthetase beta chain: pheT (HWQ15_17335).
L-Proline => L-Prolyl-tRNA(Pro). ATP + L-Proline + tRNA(Pro) <=> AMP + Diphosphate + L-Prolyl-tRNA(Pro) (R03661, EC 6.1.1.15). Catalysed by prolyl-tRNA synthetase: proS (HWQ15_12605).
L-Serine => L-Seryl-tRNA(Ser). ATP + L-Serine + tRNA(Ser) <=> AMP + Diphosphate + L-Seryl-tRNA(Ser) (R03662, EC 6.1.1.11). Catalysed by seryl-tRNA synthetase: serS (HWQ15_15870).
L-Threonine => L-Threonyl-tRNA(Thr). ATP + L-Threonine + tRNA(Thr) <=> AMP + Diphosphate + L-Threonyl-tRNA(Thr) (R03663, EC 6.1.1.3). Catalysed by threonyl-tRNA synthetase: thrS (HWQ15_17305).
L-Tryptophan => L-Tryptophanyl-tRNA(Trp). ATP + L-Tryptophan + tRNA(Trp) <=> AMP + Diphosphate + L-Tryptophanyl-tRNA(Trp) (R03664, EC 6.1.1.2). Catalysed by tryptophanyl-tRNA synthetase: trpS (HWQ15_06205), trpS (HWQ15_11225).
L-Valine => L-Valyl-tRNA(Val). ATP + L-Valine + tRNA(Val) <=> AMP + Diphosphate + L-Valyl-tRNA(Val) (R03665, EC 6.1.1.9). Catalysed by valyl-tRNA synthetase: HWQ15_05455.
L-Aspartate => L-Aspartyl-tRNA(Asp). tRNA(Asp) + L-Aspartate + ATP <=> L-Aspartyl-tRNA(Asp) + Diphosphate + AMP (R05577, EC 6.1.1.12). Catalysed by aspartyl-tRNA synthetase: aspS (HWQ15_21875).
L-Glutamate => L-Glutamyl-tRNA(Glu). tRNA(Glu) + L-Glutamate + ATP <=> L-Glutamyl-tRNA(Glu) + Diphosphate + AMP (R05578, EC 6.1.1.17). Catalysed by glutamyl-tRNA synthetase: gltX (HWQ15_01310).
L-Serine => L-Seryl-tRNA(Sec). ATP + L-Serine + tRNA(Sec) <=> AMP + Diphosphate + L-Seryl-tRNA(Sec) (R08218, EC 6.1.1.11). Catalysed by seryl-tRNA synthetase: serS.
L-Seryl-tRNA(Sec) => L-Selenocysteinyl-tRNA(Sec). L-Seryl-tRNA(Sec) + Selenophosphoric acid <=> L-Selenocysteinyl-tRNA(Sec) + Orthophosphate (R08219, EC 2.9.1.1). Catalysed by L-seryl-tRNA(Ser) seleniumtransferase: selA (HWQ15_07275), HWQ15_10915.

## Other genes on the map
HWQ15_01290: tRNA-Ala [K14218]
HWQ15_01295: tRNA-Ala [K14218]
HWQ15_07085: tRNA-Ala [K14218]
HWQ15_07425: tRNA-Ala [K14218]
HWQ15_12650: tRNA-Ala [K14218]
HWQ15_01165: tRNA-Arg [K14219]
HWQ15_02910: tRNA-Arg [K14219]
HWQ15_02915: tRNA-Arg [K14219]
HWQ15_02920: tRNA-Arg [K14219]
HWQ15_02925: tRNA-Arg [K14219]
HWQ15_09205: tRNA-Arg [K14219]
HWQ15_13935: tRNA-Arg [K14219]
HWQ15_18190: tRNA-Arg [K14219]
HWQ15_22795: tRNA-Arg [K14219]
HWQ15_22495: tRNA-Asn [K14220]
HWQ15_22510: tRNA-Asn [K14220]
HWQ15_22565: tRNA-Asn [K14220]
HWQ15_22575: tRNA-Asn [K14220]
HWQ15_07410: tRNA-Asp [K14221]
HWQ15_12665: tRNA-Asp [K14221]
HWQ15_12720: tRNA-Asp [K14221]
HWQ15_22175: tRNA-Cys [K14222]
HWQ15_14650: tRNA-Gln [K14223]
HWQ15_14655: tRNA-Gln [K14223]
HWQ15_14665: tRNA-Gln [K14223]
HWQ15_14670: tRNA-Gln [K14223]
HWQ15_02375: tRNA-Glu [K14224]
HWQ15_05770: tRNA-Glu [K14224]
HWQ15_07955: tRNA-Glu [K14224]
HWQ15_10170: tRNA-Glu [K14224]
HWQ15_03805: tRNA-Gly [K14225]
HWQ15_09535: tRNA-Gly [K14225]
HWQ15_10515: tRNA-Gly [K14225]
HWQ15_10520: tRNA-Gly [K14225]
HWQ15_10525: tRNA-Gly [K14225]
HWQ15_22180: tRNA-Gly [K14225]
HWQ15_09210: tRNA-His [K14226]
HWQ15_07090: tRNA-Ile [K14227]
HWQ15_07430: tRNA-Ile [K14227]
HWQ15_12645: tRNA-Ile [K14227]
HWQ15_05245: tRNA-Leu [K14228]
HWQ15_09215: tRNA-Leu [K14228]
HWQ15_11075: tRNA-Leu [K14228]
HWQ15_11565: tRNA-Leu [K14228]
HWQ15_11570: tRNA-Leu [K14228]
HWQ15_11575: tRNA-Leu [K14228]
HWQ15_14675: tRNA-Leu [K14228]
HWQ15_22170: tRNA-Leu [K14228]
HWQ15_01330: tRNA-Lys [K14229]
HWQ15_14960: tRNA-Lys [K14229]
HWQ15_14970: tRNA-Lys [K14229]
HWQ15_14975: tRNA-Lys [K14229]
HWQ15_14980: tRNA-Lys [K14229]
HWQ15_03445: tRNA-Met [K14230]
HWQ15_03450: tRNA-Met [K14230]
HWQ15_03455: tRNA-Met [K14230]
HWQ15_04720: tRNA-Ile [K14230]
HWQ15_05235: tRNA-Met [K14230]
HWQ15_14660: tRNA-Met [K14230]
HWQ15_14680: tRNA-Met [K14230]
HWQ15_04280: tRNA-Phe [K14231]
HWQ15_10345: tRNA-Phe [K14231]
HWQ15_00600: tRNA-Pro [K14232]
HWQ15_09220: tRNA-Pro [K14232]
HWQ15_09490: tRNA-Pro [K14232]
HWQ15_02930: tRNA-Ser [K14233]
HWQ15_16210: tRNA-Ser [K14233]
HWQ15_16245: tRNA-Ser [K14233]
HWQ15_16380: tRNA-Ser [K14233]
HWQ15_16405: tRNA-Ser [K14233]
HWQ15_05755: tRNA-Thr [K14234]
HWQ15_09525: tRNA-Thr [K14234]
HWQ15_09540: tRNA-Thr [K14234]
HWQ15_12860: tRNA-Thr [K14234]
HWQ15_07405: tRNA-Trp [K14235]
HWQ15_09530: tRNA-Tyr [K14236]
HWQ15_21095: tRNA-Tyr [K14236]
HWQ15_21100: tRNA-Tyr [K14236]
HWQ15_01315: tRNA-Val [K14237]
HWQ15_01320: tRNA-Val [K14237]
HWQ15_01325: tRNA-Val [K14237]
HWQ15_14965: tRNA-Val [K14237]
HWQ15_17755: tRNA-Val [K14237]
HWQ15_17760: tRNA-Val [K14237]
HWQ15_08800: tRNA-Sec [K14238]

The pathway described above: Aminoacyl-tRNA biosynthesis - Enterobacter sp. DSM 30060
KEGG pathway ens00970
Class: Genetic Information Processing > Translation
